# Cardiolipin Biosynthesis CL(20:3(11Z,14Z,17Z)/20:3(11Z,14Z,17Z)/20:5(5Z,8Z,11Z,14Z,17Z)/14:0) (SMP0333109)

Organism: Mus musculus
Category: Metabolite Pathway / Metabolic

## Summary
Cardiolipin (CL) is an important component of the inner mitochondrial membrane where it constitutes about 20% of the total lipid composition. It is essential for the optimal function of numerous enzymes that are involved in mitochondrial energy metabolism (Wikipedia). Cardiolipin biosynthesis occurs mainly in the mitochondria, but there also exists an alternative synthesis route for CDP-diacylglycerol that takes place in the endoplasmic reticulum. This second route may supplement this pathway. All membrane-localized enzymes are coloured dark green in the image. First, dihydroxyacetone phosphate (or glycerone phosphate) from glycolysis is used by the cytosolic enzyme glycerol-3-phosphate dehydrogenase [NAD(+)] to synthesize sn-glycerol 3-phosphate. Second, the mitochondrial outer membrane enzyme glycerol-3-phosphate acyltransferase esterifies an acyl-group to the sn-1 position of sn-glycerol 3-phosphate to form 1-acyl-sn-glycerol 3-phosphate (lysophosphatidic acid or LPA). Third, the enzyme 1-acyl-sn-glycerol-3-phosphate acyltransferase converts LPA into phosphatidic acid (PA or 1,2-diacyl-sn-glycerol 3-phosphate) by esterifying an acyl-group to the sn-2 position of the glycerol backbone. PA is then transferred to the inner mitochondrial membrane to continue cardiolipin synthesis. Fourth, magnesium-dependent phosphatidate cytidylyltransferase catalyzes the conversion of PA into CDP-diacylglycerol. Fifth, CDP-diacylglycerol--glycerol-3-phosphate 3-phosphatidyltransferase synthesizes phosphatidylglycerophosphate (PGP). Sixth, phosphatidylglycerophosphatase and protein-tyrosine phosphatase dephosphorylates PGP to form phosphatidylglycerol (PG). Last, cardiolipin synthase catalyzes the synthesis of cardiolipin by transferring a phosphatidyl group from a second CDP-diacylglycerol to PG. It requires a divalent metal cation cofactor.

## Proteins
Glycerol-3-phosphate dehydrogenase [NAD(+)], cytoplasmic (Gpd1, P13707); Glycerol-3-phosphate dehydrogenase [NAD(+)], cytoplasmic (Gpd1, Q5DTS5); 1-Acyl-sn-glycerol-3-phosphate acyltransferase epsilon (Agpat5, Q9D1E8); 1-acyl-sn-glycerol-3-phosphate acyltransferase epsilon (Agpat5, Q8CGN6); Phosphatidate cytidylyltransferase 2 (Cds2, Q99L43); Phosphatidate cytidylyltransferase 2 (Cds2, Q6NSU1); CDP-diacylglycerol--glycerol-3-phosphate 3-phosphatidyltransferase, mitochondrial (Pgs1, Q8BHF7); CDP-diacylglycerol--glycerol-3-phosphate 3-phosphatidyltransferase, mitochondrial (Pgs1, Q8R4R7); Phosphatidylglycerophosphatase and protein-tyrosine phosphatase 1 (Ptpmt1, Q66GT5); Phosphatidylglycerophosphatase and protein-tyrosine phosphatase 1 (Ptpmt1, Q9D622); Glycerol-3-phosphate acyltransferase; Cardiolipin synthase

## Genes in the diagram
Gpam, Crls1

## Metabolites
Coenzyme A; Cytidine monophosphate; Cytidine triphosphate; Dihydroxyacetone phosphate; Eicosatrienoyl-CoA; Glycerol 3-phosphate; Hydrogen Ion; NAD; NADH; PG(16:0/16:0); Phosphate; Pyrophosphate; Water

## Reactions among these elements
1. Dihydroxyacetone phosphate + NADH => Glycerol 3-phosphate + NAD; enzyme: Glycerol-3-phosphate dehydrogenase [NAD(+)], cytoplasmic (Gpd1)

## References
PMID 3027100, PMID 3755721, PMID 3015943, PMID 1721057, PMID 16682971, PMID 16141072